One subsystem of AGORA2 Campylobacter jejuni subsp jejuni ICDCCJ07002, a genome-scale metabolic model of Campylobacter jejuni subsp jejuni ICDCCJ07002, version 2.01: 9 reactions and 12 genes.

1. Carbamoyl-Phosphate Synthase (Glutamine-Hydrolysing), EC 6.3.5.5
   2 ATP + L-glutamine + H2O + Bicarbonate => 2 ADP + Carbamoyl phosphate + L-glutamate + 2 H+ + phosphate  (cytosol)
   Genes: 1295394.3.1210_1.peg or 1295394.3.721_4.peg
   Rhea 18636; KEGG R00575; MetaNetX MNXR96485

2. aspartate carbamoyltransferase, EC 2.1.3.2
   L-aspartate + Carbamoyl phosphate => N-Carbamoyl-L-aspartate + H+ + phosphate  (cytosol)
   Genes: 1295394.3.343_5.peg
   Rhea 20016; KEGG R01397; MetaNetX MNXR96080

3. Dihydroorotase, EC 3.5.2.3
   (S)-dihydroorotate + H2O <=> N-Carbamoyl-L-aspartate + H+  (cytosol)
   Genes: 1295394.3.1191_6.peg
   Rhea 24299; KEGG R01993; MetaNetX MNXR97428

4. CTP Synthase (Glutamine), EC 6.3.4.2
   ATP + L-glutamine + H2O + UTP => ADP + CTP + L-glutamate + 2 H+ + phosphate  (cytosol)
   Genes: 1295394.3.972_19.peg
   Rhea 26429; KEGG R00573; MetaNetX MNXR96945

5. dihydoorotic acid dehydrogenase (quinone8), EC 1.3.5.2
   (S)-dihydroorotate + Ubiquinone-8 => Orotate + Ubiquinol-8  (cytosol)
   Genes: 1295394.3.61_7.peg
   MetaNetX MNXR68704

6. Orotidine-5-phosphate pyrophosphate phosphoribosyltransferase, EC 2.4.2.10
   Orotate + 5-Phospho-alpha-D-ribose 1-diphosphate => Orotidine 5-phosphate + Diphosphate  (cytosol)
   Genes: 1295394.3.1166_13.peg
   MetaNetX MNXR69599

7. Orotidine-5-Phosphate Decarboxylase, EC 4.1.1.23
   H+ + Orotidine 5-phosphate => CO2 + UMP  (cytosol)
   Genes: 1295394.3.1307_14.peg
   Rhea 11599; KEGG R00965; MetaNetX MNXR102190

8. dihydroorotic acid (menaquinone-8), EC 1.3.5.2
   (S)-dihydroorotate + Menaquinone 8 => Menaquinol 8 + Orotate  (cytosol)
   Genes: 1295394.3.61_7.peg
   MetaNetX MNXR26702

9. yUMP synthetase, EC 4.2.1.70
   alpha-D-Ribose 5-phosphate + uracil <=> H2O + Pseudouridine 5-phosphate  (cytosol)
   Genes: (H840_RS06280 and H840_RS0107070) or (WP_002853086.1 and unknown genes and H840_RS0107285)
   MetaNetX MNXR70083

Genes: 1295394.3.343_5.peg, 1295394.3.1210_1.peg, 1295394.3.721_4.peg, 1295394.3.972_19.peg, 1295394.3.61_7.peg, 1295394.3.1191_6.peg, 1295394.3.1307_14.peg, 1295394.3.1166_13.peg, H840_RS06280, H840_RS0107070, WP_002853086.1, H840_RS0107285

Subsystem: Pyrimidine synthesis